A KEGG organism pathway
Organism: Neobacillus drentensis (Prokaryotes > Bacteria > Bacilli > Neobacillus)
Projected from a reference pathway through KEGG orthologs, so not all of it need apply to this organism.

Reaction sequence 1
1) Acetyl-[acyl-carrier protein] + Malonyl-[acyl-carrier protein] => Acetoacetyl-[acp]. Acetyl-[acyl-carrier protein] + Malonyl-[acyl-carrier protein] <=> Acetoacetyl-[acp] + CO2 + Acyl-carrier protein (R04355, EC 2.3.1.179). Catalysed by 3-oxoacyl-[acyl-carrier-protein] synthase II: fabF (L1999_02460), fabF (L1999_03260), fabF (L1999_06290).
2) Acetoacetyl-[acp] => (3R)-3-Hydroxybutanoyl-[acyl-carrier protein]. (3R)-3-Hydroxybutanoyl-[acyl-carrier protein] + NADP+ <=> Acetoacetyl-[acp] + NADPH + H+ (R04533, EC 1.1.1.100). Catalysed by 3-oxoacyl-[acyl-carrier protein] reductase: L1999_05645, fabG (L1999_08530), L1999_08845, L1999_09085, fabG (L1999_10680), fabG (L1999_11780), L1999_19575, L1999_24585.
3) (3R)-3-Hydroxybutanoyl-[acyl-carrier protein] => But-2-enoyl-[acyl-carrier protein]. (3R)-3-Hydroxybutanoyl-[acyl-carrier protein] <=> But-2-enoyl-[acyl-carrier protein] + H2O (R04428, EC 4.2.1.59). Catalysed by 3-hydroxyacyl-[acyl-carrier-protein] dehydratase: fabZ (L1999_28200).
4) But-2-enoyl-[acyl-carrier protein] => Butyryl-[acp]. Butyryl-[acp] + NAD+ <=> But-2-enoyl-[acyl-carrier protein] + NADH + H+ (R04429, EC 1.3.1.9). Catalysed by enoyl-[acyl-carrier protein] reductase I: fabI (L1999_06440); enoyl-[acyl-carrier protein] reductase II: L1999_29020. Alternatively: Butyryl-[acp] + NADP+ <=> But-2-enoyl-[acyl-carrier protein] + NADPH + H+ (R04430, EC 1.3.1.10, 1.3.1.104). Catalysed by enoyl-[acyl-carrier protein] reductase I: fabI; enoyl-[acyl-carrier protein] reductase III: fabL (L1999_05165).
5) Butyryl-[acp] + Malonyl-[acyl-carrier protein] => 3-Oxohexanoyl-[acp]. Butyryl-[acp] + Malonyl-[acyl-carrier protein] <=> 3-Oxohexanoyl-[acp] + CO2 + Acyl-carrier protein (R04952, EC 2.3.1.179). Catalysed by 3-oxoacyl-[acyl-carrier-protein] synthase II: fabF.
6) 3-Oxohexanoyl-[acp] => (3R)-3-Hydroxyhexanoyl-[acyl-carrier protein]. (3R)-3-Hydroxyhexanoyl-[acyl-carrier protein] + NADP+ <=> 3-Oxohexanoyl-[acp] + NADPH + H+ (R04953, EC 1.1.1.100). Catalysed by 3-oxoacyl-[acyl-carrier protein] reductase: L1999_05645, fabG, L1999_08845, L1999_09085, L1999_19575, L1999_24585.
7) (3R)-3-Hydroxyhexanoyl-[acyl-carrier protein] => trans-Hex-2-enoyl-[acp]. (3R)-3-Hydroxyhexanoyl-[acyl-carrier protein] <=> trans-Hex-2-enoyl-[acp] + H2O (R04954, EC 4.2.1.59). Catalysed by 3-hydroxyacyl-[acyl-carrier-protein] dehydratase: fabZ.
8) trans-Hex-2-enoyl-[acp] => Hexanoyl-[acp]. Hexanoyl-[acp] + NAD+ <=> trans-Hex-2-enoyl-[acp] + NADH + H+ (R04955, EC 1.3.1.9). Catalysed by enoyl-[acyl-carrier protein] reductase I: fabI; enoyl-[acyl-carrier protein] reductase II: L1999_29020. Alternatively: Hexanoyl-[acp] + NADP+ <=> trans-Hex-2-enoyl-[acp] + NADPH + H+ (R04956, EC 1.3.1.10, 1.3.1.104). Catalysed by enoyl-[acyl-carrier protein] reductase I: fabI; enoyl-[acyl-carrier protein] reductase III: fabL.
9) Hexanoyl-[acp] + Malonyl-[acyl-carrier protein] => 3-Oxooctanoyl-[acp]. Hexanoyl-[acp] + Malonyl-[acyl-carrier protein] <=> 3-Oxooctanoyl-[acp] + CO2 + Acyl-carrier protein (R04957, EC 2.3.1.179). Catalysed by 3-oxoacyl-[acyl-carrier-protein] synthase II: fabF.
10) 3-Oxooctanoyl-[acp] => (3R)-3-Hydroxyoctanoyl-[acyl-carrier protein]. (3R)-3-Hydroxyoctanoyl-[acyl-carrier protein] + NADP+ <=> 3-Oxooctanoyl-[acp] + NADPH + H+ (R04536, EC 1.1.1.100). Catalysed by 3-oxoacyl-[acyl-carrier protein] reductase: L1999_05645, fabG, L1999_08845, L1999_09085, L1999_19575, L1999_24585.
11) (3R)-3-Hydroxyoctanoyl-[acyl-carrier protein] => trans-Oct-2-enoyl-[acp]. (3R)-3-Hydroxyoctanoyl-[acyl-carrier protein] <=> trans-Oct-2-enoyl-[acp] + H2O (R04537, EC 4.2.1.59). Catalysed by 3-hydroxyacyl-[acyl-carrier-protein] dehydratase: fabZ.
12) trans-Oct-2-enoyl-[acp] => Octanoyl-[acp]. Octanoyl-[acp] + NAD+ <=> trans-Oct-2-enoyl-[acp] + NADH + H+ (R04958, EC 1.3.1.9). Catalysed by enoyl-[acyl-carrier protein] reductase I: fabI; enoyl-[acyl-carrier protein] reductase II: L1999_29020. Alternatively: Octanoyl-[acp] + NADP+ <=> trans-Oct-2-enoyl-[acp] + NADPH + H+ (R04959, EC 1.3.1.10, 1.3.1.104). Catalysed by enoyl-[acyl-carrier protein] reductase I: fabI; enoyl-[acyl-carrier protein] reductase III: fabL.
13) Octanoyl-[acp] + Malonyl-[acyl-carrier protein] => 3-Oxodecanoyl-[acp]. Octanoyl-[acp] + Malonyl-[acyl-carrier protein] <=> 3-Oxodecanoyl-[acp] + CO2 + Acyl-carrier protein (R04960, EC 2.3.1.179). Catalysed by 3-oxoacyl-[acyl-carrier-protein] synthase II: fabF.
14) 3-Oxodecanoyl-[acp] => (3R)-3-Hydroxydecanoyl-[acyl-carrier protein]. (3R)-3-Hydroxydecanoyl-[acyl-carrier protein] + NADP+ <=> 3-Oxodecanoyl-[acp] + NADPH (R04534, EC 1.1.1.100). Catalysed by 3-oxoacyl-[acyl-carrier protein] reductase: L1999_05645, fabG, L1999_08845, L1999_09085, L1999_19575, L1999_24585.
15) (3R)-3-Hydroxydecanoyl-[acyl-carrier protein] => trans-Dec-2-enoyl-[acp]. (3R)-3-Hydroxydecanoyl-[acyl-carrier protein] <=> trans-Dec-2-enoyl-[acp] + H2O (R04535, EC 4.2.1.59). Catalysed by 3-hydroxyacyl-[acyl-carrier-protein] dehydratase: fabZ.
16) trans-Dec-2-enoyl-[acp] => Decanoyl-[acp]. Decanoyl-[acp] + NAD+ <=> trans-Dec-2-enoyl-[acp] + NADH + H+ (R04961, EC 1.3.1.9). Catalysed by enoyl-[acyl-carrier protein] reductase I: fabI; enoyl-[acyl-carrier protein] reductase II: L1999_29020. Alternatively: Decanoyl-[acp] + NADP+ <=> trans-Dec-2-enoyl-[acp] + NADPH + H+ (R04962, EC 1.3.1.10, 1.3.1.104). Catalysed by enoyl-[acyl-carrier protein] reductase I: fabI; enoyl-[acyl-carrier protein] reductase III: fabL.
17) Decanoyl-[acp] + Malonyl-[acyl-carrier protein] => 3-Oxododecanoyl-[acp]. Decanoyl-[acp] + Malonyl-[acyl-carrier protein] <=> 3-Oxododecanoyl-[acp] + CO2 + Acyl-carrier protein (R04963, EC 2.3.1.179). Catalysed by 3-oxoacyl-[acyl-carrier-protein] synthase II: fabF.
18) 3-Oxododecanoyl-[acp] => (3R)-3-Hydroxydodecanoyl-[acyl-carrier protein]. (3R)-3-Hydroxydodecanoyl-[acyl-carrier protein] + NADP+ <=> 3-Oxododecanoyl-[acp] + NADPH + H+ (R04964, EC 1.1.1.100). Catalysed by 3-oxoacyl-[acyl-carrier protein] reductase: L1999_05645, fabG, L1999_08845, L1999_09085, L1999_19575, L1999_24585.
19) (3R)-3-Hydroxydodecanoyl-[acyl-carrier protein] => trans-Dodec-2-enoyl-[acp]. (3R)-3-Hydroxydodecanoyl-[acyl-carrier protein] <=> trans-Dodec-2-enoyl-[acp] + H2O (R04965, EC 4.2.1.59). Catalysed by 3-hydroxyacyl-[acyl-carrier-protein] dehydratase: fabZ.
20) trans-Dodec-2-enoyl-[acp] => Dodecanoyl-[acyl-carrier protein]. Dodecanoyl-[acyl-carrier protein] + NAD+ <=> trans-Dodec-2-enoyl-[acp] + NADH + H+ (R04724, EC 1.3.1.9). Catalysed by enoyl-[acyl-carrier protein] reductase I: fabI; enoyl-[acyl-carrier protein] reductase II: L1999_29020. Alternatively: Dodecanoyl-[acyl-carrier protein] + NADP+ <=> trans-Dodec-2-enoyl-[acp] + NADPH + H+ (R04725, EC 1.3.1.10, 1.3.1.104). Catalysed by enoyl-[acyl-carrier protein] reductase I: fabI; enoyl-[acyl-carrier protein] reductase III: fabL.
21) Dodecanoyl-[acyl-carrier protein] + Malonyl-[acyl-carrier protein] => 3-Oxotetradecanoyl-[acp]. Dodecanoyl-[acyl-carrier protein] + Malonyl-[acyl-carrier protein] <=> 3-Oxotetradecanoyl-[acp] + CO2 + Acyl-carrier protein (R04726, EC 2.3.1.179). Catalysed by 3-oxoacyl-[acyl-carrier-protein] synthase II: fabF.
22) 3-Oxotetradecanoyl-[acp] => (3R)-3-Hydroxytetradecanoyl-[acyl-carrier protein]. (3R)-3-Hydroxytetradecanoyl-[acyl-carrier protein] + NADP+ <=> 3-Oxotetradecanoyl-[acp] + NADPH + H+ (R04566, EC 1.1.1.100). Catalysed by 3-oxoacyl-[acyl-carrier protein] reductase: L1999_05645, fabG, L1999_08845, L1999_09085, L1999_19575, L1999_24585.
23) (3R)-3-Hydroxytetradecanoyl-[acyl-carrier protein] => trans-Tetradec-2-enoyl-[acp]. (3R)-3-Hydroxytetradecanoyl-[acyl-carrier protein] <=> trans-Tetradec-2-enoyl-[acp] + H2O (R04568, EC 4.2.1.59). Catalysed by 3-hydroxyacyl-[acyl-carrier-protein] dehydratase: fabZ.
24) trans-Tetradec-2-enoyl-[acp] => Tetradecanoyl-[acp]. Tetradecanoyl-[acp] + NAD+ <=> trans-Tetradec-2-enoyl-[acp] + NADH + H+ (R04966, EC 1.3.1.9). Catalysed by enoyl-[acyl-carrier protein] reductase I: fabI; enoyl-[acyl-carrier protein] reductase II: L1999_29020. Alternatively: Tetradecanoyl-[acp] + NADP+ <=> trans-Tetradec-2-enoyl-[acp] + NADPH + H+ (R04967, EC 1.3.1.10, 1.3.1.104). Catalysed by enoyl-[acyl-carrier protein] reductase I: fabI; enoyl-[acyl-carrier protein] reductase III: fabL.
25) Tetradecanoyl-[acp] + Malonyl-[acyl-carrier protein] => 3-Oxohexadecanoyl-[acp]. Tetradecanoyl-[acp] + Malonyl-[acyl-carrier protein] <=> 3-Oxohexadecanoyl-[acp] + CO2 + Acyl-carrier protein (R04968, EC 2.3.1.179). Catalysed by 3-oxoacyl-[acyl-carrier-protein] synthase II: fabF.
26) 3-Oxohexadecanoyl-[acp] => (3R)-3-Hydroxypalmitoyl-[acyl-carrier protein]. (3R)-3-Hydroxypalmitoyl-[acyl-carrier protein] + NADP+ <=> 3-Oxohexadecanoyl-[acp] + NADPH + H+ (R04543, EC 1.1.1.100). Catalysed by 3-oxoacyl-[acyl-carrier protein] reductase: L1999_05645, fabG, L1999_08845, L1999_09085, L1999_19575, L1999_24585.
27) (3R)-3-Hydroxypalmitoyl-[acyl-carrier protein] => trans-Hexadec-2-enoyl-[acp]. (3R)-3-Hydroxypalmitoyl-[acyl-carrier protein] <=> trans-Hexadec-2-enoyl-[acp] + H2O (R04544, EC 4.2.1.59). Catalysed by 3-hydroxyacyl-[acyl-carrier-protein] dehydratase: fabZ.
28) trans-Hexadec-2-enoyl-[acp] => Hexadecanoyl-[acp]. Hexadecanoyl-[acp] + NAD+ <=> trans-Hexadec-2-enoyl-[acp] + NADH + H+ (R04969, EC 1.3.1.9). Catalysed by enoyl-[acyl-carrier protein] reductase I: fabI; enoyl-[acyl-carrier protein] reductase II: L1999_29020. Alternatively: Hexadecanoyl-[acp] + NADP+ <=> trans-Hexadec-2-enoyl-[acp] + NADPH + H+ (R04970, EC 1.3.1.10, 1.3.1.104). Catalysed by enoyl-[acyl-carrier protein] reductase I: fabI; enoyl-[acyl-carrier protein] reductase III: fabL.

Reaction sequence 2 (genes listed for only part of it)
1) Palmitoyl-CoA => trans-Hexadec-2-enoyl-CoA. Palmitoyl-CoA + FAD <=> trans-Hexadec-2-enoyl-CoA + FADH2 (R01279, EC 1.3.8.7). Catalysed by acyl-CoA dehydrogenase: L1999_11775, L1999_11805.
2) trans-Hexadec-2-enoyl-CoA <=> (S)-3-Hydroxyhexadecanoyl-CoA. (S)-3-Hydroxyhexadecanoyl-CoA <=> trans-Hexadec-2-enoyl-CoA + H2O (R04738, EC 4.2.1.17). Catalysed by enoyl-CoA hydratase: L1999_22825.
3) (S)-3-Hydroxyhexadecanoyl-CoA <=> 3-Oxopalmitoyl-CoA. (S)-3-Hydroxyhexadecanoyl-CoA + NAD+ <=> 3-Oxopalmitoyl-CoA + NADH + H+ (R04737, EC 1.1.1.35). Catalysed by 3-hydroxyacyl-CoA dehydrogenase: L1999_25210.
4) 3-Oxopalmitoyl-CoA <=> Tetradecanoyl-CoA + Acetyl-CoA. Tetradecanoyl-CoA + Acetyl-CoA <=> CoA + 3-Oxopalmitoyl-CoA (R03991, EC 2.3.1.16). Catalysed by acetyl-CoA acyltransferase: L1999_04350, L1999_25205.
5) Tetradecanoyl-CoA => trans-Tetradec-2-enoyl-CoA. Tetradecanoyl-CoA + FAD <=> trans-Tetradec-2-enoyl-CoA + FADH2 (R03990, EC 1.3.8.7). Catalysed by acyl-CoA dehydrogenase: L1999_11775, L1999_11805.
6) trans-Tetradec-2-enoyl-CoA <=> (S)-3-Hydroxytetradecanoyl-CoA. (S)-3-Hydroxytetradecanoyl-CoA <=> trans-Tetradec-2-enoyl-CoA + H2O (R04740, EC 4.2.1.17). Catalysed by enoyl-CoA hydratase: L1999_22825.
7) (S)-3-Hydroxytetradecanoyl-CoA <=> 3-Oxotetradecanoyl-CoA. (S)-3-Hydroxytetradecanoyl-CoA + NAD+ <=> 3-Oxotetradecanoyl-CoA + NADH (R04739, EC 1.1.1.35). Catalysed by 3-hydroxyacyl-CoA dehydrogenase: L1999_25210.
8) 3-Oxotetradecanoyl-CoA <=> Lauroyl-CoA + Acetyl-CoA. Lauroyl-CoA + Acetyl-CoA <=> CoA + 3-Oxotetradecanoyl-CoA (R03858, EC 2.3.1.16). Catalysed by acetyl-CoA acyltransferase: L1999_04350, L1999_25205.
9) Lauroyl-CoA => 2-trans-Dodecenoyl-CoA. Lauroyl-CoA + FAD <=> 2-trans-Dodecenoyl-CoA + FADH2 (R03857, EC 1.3.8.7). Catalysed by acyl-CoA dehydrogenase: L1999_11775, L1999_11805.
10) 2-trans-Dodecenoyl-CoA <=> (S)-3-Hydroxydodecanoyl-CoA. (S)-3-Hydroxydodecanoyl-CoA <=> 2-trans-Dodecenoyl-CoA + H2O (R04170, EC 4.2.1.17). Catalysed by enoyl-CoA hydratase: L1999_22825.
11) (S)-3-Hydroxydodecanoyl-CoA <=> 3-Oxododecanoyl-CoA. (S)-3-Hydroxydodecanoyl-CoA + NAD+ <=> 3-Oxododecanoyl-CoA + NADH + H+ (R04741, EC 1.1.1.35). Catalysed by 3-hydroxyacyl-CoA dehydrogenase: L1999_25210.
12) 3-Oxododecanoyl-CoA <=> Decanoyl-CoA + Acetyl-CoA. Decanoyl-CoA + Acetyl-CoA <=> CoA + 3-Oxododecanoyl-CoA (R04742, EC 2.3.1.16). Catalysed by acetyl-CoA acyltransferase: L1999_04350, L1999_25205.
13) Decanoyl-CoA => trans-Dec-2-enoyl-CoA. Decanoyl-CoA + FAD <=> trans-Dec-2-enoyl-CoA + FADH2 (R04754, EC 1.3.8.7). Catalysed by acyl-CoA dehydrogenase: L1999_11775, L1999_11805.
14) trans-Dec-2-enoyl-CoA <=> (S)-Hydroxydecanoyl-CoA. (S)-Hydroxydecanoyl-CoA <=> trans-Dec-2-enoyl-CoA + H2O (R04744, EC 4.2.1.17). Catalysed by enoyl-CoA hydratase: L1999_22825.
15) (S)-Hydroxydecanoyl-CoA <=> 3-Oxodecanoyl-CoA. (S)-Hydroxydecanoyl-CoA + NAD+ <=> 3-Oxodecanoyl-CoA + NADH + H+ (R04743, EC 1.1.1.35). Catalysed by 3-hydroxyacyl-CoA dehydrogenase: L1999_25210.
16) 3-Oxodecanoyl-CoA <=> Octanoyl-CoA + Acetyl-CoA. Octanoyl-CoA + Acetyl-CoA <=> CoA + 3-Oxodecanoyl-CoA (R03778, EC 2.3.1.16). Catalysed by acetyl-CoA acyltransferase: L1999_04350, L1999_25205.
17) Octanoyl-CoA => trans-Oct-2-enoyl-CoA. Octanoyl-CoA + FAD <=> trans-Oct-2-enoyl-CoA + FADH2 (R03777, EC 1.3.8.7). Catalysed by acyl-CoA dehydrogenase: L1999_11775, L1999_11805.
18) trans-Oct-2-enoyl-CoA <=> (S)-3-Hydroxyoctanoyl-CoA. (S)-3-Hydroxyoctanoyl-CoA <=> trans-Oct-2-enoyl-CoA + H2O (R04746, EC 4.2.1.17). Catalysed by enoyl-CoA hydratase: L1999_22825.
19) (S)-3-Hydroxyoctanoyl-CoA <=> 3-Oxooctanoyl-CoA. (S)-3-Hydroxyoctanoyl-CoA + NAD+ <=> 3-Oxooctanoyl-CoA + NADH + H+ (R04745, EC 1.1.1.35). Catalysed by 3-hydroxyacyl-CoA dehydrogenase: L1999_25210.
20) 3-Oxooctanoyl-CoA <=> Hexanoyl-CoA + Acetyl-CoA. Hexanoyl-CoA + Acetyl-CoA <=> CoA + 3-Oxooctanoyl-CoA (R04747, EC 2.3.1.16). Catalysed by acetyl-CoA acyltransferase: L1999_04350, L1999_25205.
21) Hexanoyl-CoA => trans-Hex-2-enoyl-CoA. Hexanoyl-CoA + FAD <=> trans-Hex-2-enoyl-CoA + FADH2 (R04751, EC 1.3.8.1, 1.3.8.7). Catalysed by butyryl-CoA dehydrogenase: L1999_28670; acyl-CoA dehydrogenase: L1999_11775, L1999_11805.
22) trans-Hex-2-enoyl-CoA <=> (S)-Hydroxyhexanoyl-CoA. Reaction R04749. No gene is listed for this step.
23) (S)-Hydroxyhexanoyl-CoA <=> 3-Oxohexanoyl-CoA. (S)-Hydroxyhexanoyl-CoA + NAD+ <=> 3-Oxohexanoyl-CoA + NADH + H+ (R04748, EC 1.1.1.35). Catalysed by 3-hydroxyacyl-CoA dehydrogenase: L1999_25210.
24) 3-Oxohexanoyl-CoA <=> Butanoyl-CoA + Acetyl-CoA. Acetyl-CoA + Butanoyl-CoA <=> CoA + 3-Oxohexanoyl-CoA (R01177, EC 2.3.1.16, 2.3.1.9). Catalysed by acetyl-CoA C-acetyltransferase: L1999_02730, L1999_10675, L1999_11800, L1999_11815, L1999_17905, L1999_28685; acetyl-CoA acyltransferase: L1999_04350, L1999_25205.
25) Butanoyl-CoA <=> Crotonoyl-CoA. Butanoyl-CoA + FAD <=> FADH2 + Crotonoyl-CoA (R01175, EC 1.3.8.1, 1.3.8.7). Catalysed by butyryl-CoA dehydrogenase: L1999_28670; acyl-CoA dehydrogenase: L1999_11775, L1999_11805.
26) Crotonoyl-CoA <=> (S)-3-Hydroxybutanoyl-CoA. (S)-3-Hydroxybutanoyl-CoA <=> Crotonoyl-CoA + H2O (R03026, EC 4.2.1.17). Catalysed by enoyl-CoA hydratase: L1999_22825.
27) (S)-3-Hydroxybutanoyl-CoA <=> Acetoacetyl-CoA. (S)-3-Hydroxybutanoyl-CoA + NAD+ <=> Acetoacetyl-CoA + NADH + H+ (R01975, EC 1.1.1.35). Catalysed by 3-hydroxyacyl-CoA dehydrogenase: L1999_25210.
28) Acetoacetyl-CoA <=> Acetyl-CoA. 2 Acetyl-CoA <=> CoA + Acetoacetyl-CoA (R00238, EC 2.3.1.16, 2.3.1.9). Catalysed by acetyl-CoA C-acetyltransferase: L1999_02730, L1999_10675, L1999_11800, L1999_11815, L1999_17905, L1999_28685; acetyl-CoA acyltransferase: L1999_04350, L1999_25205.

Reaction sequence 3 (genes listed for only part of it)
1) Acetyl-CoA => Malonyl-CoA. ATP + Acetyl-CoA + HCO3- <=> ADP + Orthophosphate + Malonyl-CoA (R00742, EC 6.4.1.2). Catalysed by acetyl-CoA carboxylase, biotin carboxylase subunit: L1999_08160, accC (L1999_21250); acetyl-CoA carboxylase carboxyl transferase subunit alpha: accA (L1999_23065); acetyl-CoA carboxylase carboxyl transferase subunit beta: accD (L1999_23070); acetyl-CoA carboxylase biotin carboxyl carrier protein: L1999_08165, accB (L1999_21255).
2) Malonyl-CoA => Malonyl-[acyl-carrier protein]. Malonyl-CoA + Acyl-carrier protein <=> CoA + Malonyl-[acyl-carrier protein] (R01626, EC 2.3.1.39). Catalysed by [acyl-carrier-protein] S-malonyltransferase: fabD (L1999_08525).
3) From the substrate of step 1: Acetyl-CoA => Acetyl-[acyl-carrier protein]. Reaction R01624. No gene is listed for this step.
4) Acetyl-[acyl-carrier protein] + Malonyl-[acyl-carrier protein] => Acetoacetyl-[acp]. Reaction R04355 (fabF), as in step 1 of reaction sequence 1.
- Alternative to steps 3-4: Acetyl-CoA + Malonyl-[acyl-carrier protein] => Acetoacetyl-[acp]. Acetyl-CoA + Malonyl-[acyl-carrier protein] <=> Acetoacetyl-[acp] + CoA + CO2 (R10707, EC 2.3.1.180). Catalysed by 3-oxoacyl-[acyl-carrier-protein] synthase III: L1999_06285, L1999_23855.

Further reactions
- Hexadecanoic acid => Palmitoyl-CoA. ATP + Hexadecanoic acid + CoA <=> AMP + Palmitoyl-CoA + Diphosphate (R01280, EC 6.2.1.3). Catalysed by long-chain-fatty-acid---CoA ligase: L1999_06030, L1999_07425, L1999_11835, L1999_22835.
- Hexadecanoyl-[acp] => 3-Oxostearoyl-[acp]. Hexadecanoyl-[acp] + Malonyl-[acyl-carrier protein] <=> 3-Oxostearoyl-[acp] + Acyl-carrier protein + CO2 (R07762, EC 2.3.1.179). Catalysed by 3-oxoacyl-[acyl-carrier-protein] synthase II: fabF.
- 3-Oxostearoyl-[acp] => (3R)-3-Hydroxyoctadecanoyl-[acyl-carrier protein]. 3-Oxostearoyl-[acp] + NADPH + H+ <=> (3R)-3-Hydroxyoctadecanoyl-[acyl-carrier protein] + NADP+ (R07763, EC 1.1.1.100). Catalysed by 3-oxoacyl-[acyl-carrier protein] reductase: L1999_05645, fabG, L1999_08845, L1999_09085, L1999_19575, L1999_24585.
- (3R)-3-Hydroxyoctadecanoyl-[acyl-carrier protein] => (2E)-Octadecenoyl-[acp]. (3R)-3-Hydroxyoctadecanoyl-[acyl-carrier protein] <=> (2E)-Octadecenoyl-[acp] + H2O (R07764, EC 2.3.1.-, 4.2.1.-). Catalysed by 3-hydroxyacyl-[acyl-carrier-protein] dehydratase: fabZ.
- (2E)-Octadecenoyl-[acp] => Octadecanoyl-[acyl-carrier protein]. (2E)-Octadecenoyl-[acp] + NADH + H+ <=> Octadecanoyl-[acyl-carrier protein] + NAD+ (R07765, EC 1.3.1.9). Catalysed by enoyl-[acyl-carrier protein] reductase I: fabI; enoyl-[acyl-carrier protein] reductase II: L1999_29020.

This pathway is Fatty acid metabolism - Neobacillus drentensis.
KEGG pathway ndt01212
Class: Pathway map

Modules complete in this genome
- beta-Oxidation, acyl-CoA synthesis (M00086)
- Fatty acid biosynthesis, initiation (M00082)
- Fatty acid biosynthesis, elongation (M00083)
- beta-Oxidation (M00087)
